Fatty Acid Degradation in Alloiococcus otitis ATCC 51267
Subsystem of 883081.3 (emmamglass/ProbioticsAndWomensHealth), a genome-scale metabolic model of Alloiococcus otitis ATCC 51267. It holds 7 reactions and 7 genes.
The model file names no subsystems; reactions are grouped by the subsystem or pathway that their identifiers have in BiGG, VMH, KEGG or MetaCyc, so a group may be only a fragment of its pathway.
Identifiers like crn:CAR_c16370 are KEGG genes, often of other species, which seem to stand in for this genome's matching genes.

reaction | equation | compartment | EC | gene rule | PMID
Glutaryl-CoA:(acceptor) 2,3-oxidoreductase (decarboxylating) | FAD + Glutaryl-CoA + H+ <=> Crotonyl-CoA + FADH2 + CO2 | cytosol | 1.3.99.7 | crn:CAR_c16370 | -
Probable Enoyl-Coa Hydratase/Isomerase | H2O + Crotonyl-CoA <=> (S)-3-Hydroxybutyryl-CoA | cytosol | 4.2.1.-, 4.2.1.17, 4.2.1.55 | dex:HWD60_13890 | -
Long-Chain-3-Hydroxyacyl-Coa Dehydrogenase | (S)-3-Hydroxybutyryl-CoA + NAD <=> Acetoacetyl-CoA + NADH + H+ | cytosol | 1.1.1.211, 1.1.1.35 | crn:CAR_c16350 or bthv:CQJ30_02175 | -
Acetyl-CoA:acetyl-CoA C-acetyltransferase | 2 Acetyl-CoA <=> Acetoacetyl-CoA + CoA | cytosol | 2.3.1.9 | - | -
Butanoyl-CoA:oxygen 2-oxidoreductase | FAD + Butyryl-CoA <=> Crotonyl-CoA + FADH2 | cytosol | 1.3.3.6, 1.3.8.1, 1.3.99.- | gha:NCTC10459_00681 | -
primary_alcohol:NAD+ oxidoreductase | 1-Alcohol + NAD <=> NADH + H+ + RCHO | cytosol | 1.1.1.1, 1.1.1.71 | thl:TEH_10190 | -
Aldehyde:NAD+ oxidoreductase | RCHO + H2O + NAD <=> Fatty acid + NADH + 2 H+ | cytosol | 1.2.1.3, 1.2.1.5 | too:C7K38_09665 | -

Genes: crn:CAR_c16370, crn:CAR_c16350, bthv:CQJ30_02175, too:C7K38_09665, dex:HWD60_13890, gha:NCTC10459_00681, thl:TEH_10190